One subsystem of YL27 (AGStecher/OMM12-Resource), a genome-scale metabolic model of an organism or community that the file does not name: 11 reactions and 3 genes.

1. alpha-D-Glucose 1-phosphate 1,6-phosphomutase, EC 5.4.2.2, 2.7.5.1
   Glucose-1-phosphate ⇌ D-glucose-6-phosphate  (cytosol)
   Genes: QQR08976_1

2. D-glucose-6-phosphate aldose-ketose-isomerase, EC 5.3.1.9
   D-glucose-6-phosphate ⇌ D-fructose-6-phosphate  (cytosol)
   Genes: QQR08260_1

3. beta-D-Glucose 6-phosphate ketol-isomerase, EC 5.3.1.9
   beta-D-Glucose 6-phosphate ⇌ D-fructose-6-phosphate  (cytosol)
   Genes: QQR08260_1

4. alpha-D-Glucose 6-phosphate ketol-isomerase, EC 5.3.1.9
   D-glucose-6-phosphate ⇌ beta-D-Glucose 6-phosphate  (cytosol)
   Genes: QQR08260_1

5. alpha-D-glucose 1,6-phosphomutase, EC 5.4.2.2, 2.7.5.1
   Glucose-1-phosphate ⇌ beta-D-Glucose 6-phosphate  (cytosol)
   Genes: QQR08976_1

6. D-Ribose 1,5-phosphomutase, EC 5.4.2.2, 2.7.5.1
   Ribose 1-phosphate ⇌ ribose-5-phosphate  (cytosol)
   Genes: QQR08976_1

7. alpha-D-Hexose 1-phosphate 1,6-phosphomutase, EC 5.4.2.2, 2.7.5.1
   alpha-D-Hexose 1-phosphate ⇌ alpha-D-Hexose 6-phosphate  (cytosol)
   Genes: QQR08976_1

8. 1,4-alpha-glucan branching enzyme (glycogen -> bglycogen), EC 2.4.1.18
   branching glycogen → Glycogen  (cytosol)
   Genes: QQR08704_1

9. 1,4-alpha-glucan branching enzyme, EC 2.4.1.18
   Amylose ⇌ Glycogen  (cytosol)
   Genes: QQR08704_1

10. D-Ribose 1,5-phosphomutase, EC 5.4.2.2, 2.7.5.1
   Ribose 1-phosphate ⇌ alpha-D-Ribose 5-phosphate  (cytosol)
   Genes: QQR08976_1

11. alpha-D-Glucose 6-phosphate ketol-isomerase, EC 5.3.1.9
   6-O-phosphonato-alpha-D-glucopyranose ⇌ 6-O-phosphonato-beta-D-fructofuranose  (cytosol)
   Genes: QQR08260_1

Subsystem: starch biosynthesis